One subsystem of Campylobacter_jejuni_subsp._jejuni_NCTC_11168_SEED_model (dengxiao01/model_contorl), a genome-scale metabolic model of Campylobacter jejuni subsp. jejuni NCTC 11168 = ATCC 700819: 4 reactions and 3 genes.
The model file names no subsystems; reactions are grouped by the subsystem or pathway that their identifiers have in BiGG, VMH, KEGG or MetaCyc, so a group may be only a fragment of its pathway.

1. mnxr152791c3, EC 2.5.1.56, 4.1.3.19
   N-acetyl-D-mannosamine + phosphoenolpyruvate + H2O => N-acetylneuraminate + phosphate  (cytoplasm)
   Genes: peg.1067

2. mnxr152785c3, EC 2.7.7.43
   CTP + N-acetylneuraminate => CMP-N-acetyl-beta-neuraminate + diphosphate  (cytoplasm)
   Genes: peg.1069

3. mnxr153672c3, EC 2.3.1.157
   acetyl-CoA + alpha-D-glucosamine 1-phosphate => H(+) + CoA + N-acetyl-D-mannosamine 1-phosphate  (cytoplasm)
   Genes: peg.760

4. mnxr146658c3, EC 2.7.7.23
   UTP + H(+) + N-acetyl-D-mannosamine 1-phosphate <=> UDP-N-acetyl-alpha-D-glucosamine + diphosphate  (cytoplasm)
   Genes: peg.760

Subsystem: Amino sugar and nucleotide sugar metabolism